Pathway: RNA degradation - Rhodococcus sp. H-CA8f
KEGG pathway rhoh03018
Organism: Rhodococcus sp. H-CA8f (Prokaryotes > Bacteria > Actinomycetota > Rhodococcus)
Genes are placed on KEGG's reference pathway by orthology. The organism may not use every step.
Only part of this genome's gene assignments is listed here.
Class: Genetic Information Processing > Folding, sorting and degradation

Genes:
CPI83_17490: RNA degradosome polyphosphate kinase [K00937; EC 2.7.4.1]
CPI83_16660: polyribonucleotide nucleotidyltransferase [K00962; EC 2.7.7.8]
CPI83_08820: enolase [K01689; EC 4.2.1.11]
CPI83_11310: recombinase RecQ [K03654; EC 5.6.2.4]
groL (CPI83_19600): (GenBank) chaperonin GroEL [K04077; EC 5.6.1.7]
groL (CPI83_21550): (GenBank) chaperonin GroEL [K04077; EC 5.6.1.7]
CPI83_09790: ATP-dependent RNA helicase [K05592; EC 5.6.2.7]
CPI83_11255: ribonuclease E [K08300; EC 3.1.26.12]
ppk2 (CPI83_07330): (GenBank) polyphosphate kinase 2 [K22468; EC 2.7.4.34]
ppk2 (CPI83_17000): (GenBank) polyphosphate kinase 2 [K22468; EC 2.7.4.34]
ppk2 (CPI83_21515): (GenBank) polyphosphate kinase 2 [K22468; EC 2.7.4.34]
